PlantCoreMetabolism v2.0.0 (ljs1002/A-role-for-fermentation-in-aerobic-conditions-as-revealed-by-computational-analysis): aerobicrespiration--electrondonorII
Organism: an organism or community that the file does not name
8 reactions.

- 5 H+ [mitochondrion] + UBIQUINONE [mitochondrion innermembrane interacting with cristal space] + NADH [mitochondrion] -> NAD [mitochondrion] + 4 H+ [mitochondrial intermembrane space] + UBIQUINOL [mitochondrion innermembrane interacting with cristal space]. NADH-DEHYDROG-A-RXN:NADH dehydrogenase (ubiquinone) (EC 1.6.5.3), no gene assigned.
- UBIQUINONE [mitochondrion innermembrane interacting with inter membrane space] + NADH [mitochondrion] + 5 H+ [mitochondrion] -> 4 H+ [cytoplasm] + NAD [mitochondrion] + UBIQUINOL [mitochondrion innermembrane interacting with inter membrane space]. NADH-DEHYDROG-A-RXN:NADH dehydrogenase (ubiquinone) (EC 1.6.5.3), no gene assigned.
- Succinate [mitochondrion] + UBIQUINONE [mitochondrion innermembrane interacting with cristal space] -> UBIQUINOL [mitochondrion innermembrane interacting with cristal space] + Fumarate [mitochondrion]. SUCCINATE-DEHYDROGENASE-UBIQUINONE-RXN:Succinate dehydrogenase (ubiquinone) (EC 1.3.5.1), no gene assigned.
- UBIQUINONE [mitochondrion innermembrane interacting with inter membrane space] + Succinate [mitochondrion] -> Fumarate [mitochondrion] + UBIQUINOL [mitochondrion innermembrane interacting with inter membrane space]. SUCCINATE-DEHYDROGENASE-UBIQUINONE-RXN:Succinate dehydrogenase (ubiquinone) (EC 1.3.5.1), no gene assigned.
- 4 Cytochromes C Reduced [mitochondrion innermembrane interacting with inter membrane space] + 8 H+ [mitochondrion] + OXYGEN-MOLECULE [mitochondrion] -> 2 H2O [mitochondrion] + 4 H+ [cytoplasm] + 4 Cytochromes C Oxidized [mitochondrion innermembrane interacting with inter membrane space]. CYTOCHROME-C-OXIDASE-RXN:Cytochrome-c oxidase (EC 1.9.3.1), no gene assigned.
- 2 H+ [mitochondrion] + UBIQUINOL [mitochondrion innermembrane interacting with inter membrane space] + 2 Cytochromes C Oxidized [mitochondrion innermembrane interacting with inter membrane space] -> 2 Cytochromes C Reduced [mitochondrion innermembrane interacting with inter membrane space] + UBIQUINONE [mitochondrion innermembrane interacting with inter membrane space] + 4 H+ [cytoplasm]. 1.10.2.2-RXN:Ubiquinol--cytochrome c reductase, no gene assigned.
- 8 H+ [mitochondrion] + 4 Cytochromes C Reduced [mitochondrion innermembrane interacting with cristal space] + OXYGEN-MOLECULE [mitochondrion] -> 2 H2O [mitochondrion] + 4 Cytochromes C Oxidized [mitochondrion innermembrane interacting with cristal space] + 4 H+ [mitochondrial intermembrane space]. CYTOCHROME-C-OXIDASE-RXN:Cytochrome-c oxidase (EC 1.9.3.1), no gene assigned.
- 2 H+ [mitochondrion] + 2 Cytochromes C Oxidized [mitochondrion innermembrane interacting with cristal space] + UBIQUINOL [mitochondrion innermembrane interacting with cristal space] -> 2 Cytochromes C Reduced [mitochondrion innermembrane interacting with cristal space] + UBIQUINONE [mitochondrion innermembrane interacting with cristal space] + 4 H+ [mitochondrial intermembrane space]. 1.10.2.2-RXN:Ubiquinol--cytochrome c reductase, no gene assigned.